One subsystem of Antarctobacter_heliothermus (AuReMe/HoloInteract), a genome-scale metabolic model of Antarctobacter heliothermus: 6 reactions and 3 genes.
The model file names no subsystems; reactions are grouped by the subsystem or pathway that their identifiers have in BiGG, VMH, KEGG or MetaCyc, so a group may be only a fragment of its pathway.

1. Adenosine aminohydrolase
   adenosine + H2O + H+ => inosine + ammonium  (cytosol)
   Genes: BSI__Pflu_U_BE1__k141_12855_20

2. inosine:orthophosphate ribosyltransferase
   inosine + phosphate <=> hypoxanthine + α-D-ribose-1-phosphate  (cytosol)
   Genes: BSI__Pflu_U_BE1__k141_39026_5

3. D-Ribose 1,5-phosphomutase
   α-D-ribose-1-phosphate => D-ribose 5-phosphate  (cytosol)
   Genes: BSI__Pflu_U_BE1__k141_12855_21

4. guanosine:orthophosphate ribosyltransferase
   guanosine + phosphate <=> guanine + α-D-ribose-1-phosphate  (cytosol)
   Genes: BSI__Pflu_U_BE1__k141_39026_5

5. Xanthosine:orthophosphate ribosyltransferase
   xanthosine + phosphate <=> xanthine + α-D-ribose-1-phosphate  (cytosol)
   Genes: BSI__Pflu_U_BE1__k141_39026_5

6. Adenosine:orthophosphate ribosyltransferase
   adenosine + phosphate <=> adenine + α-D-ribose-1-phosphate  (cytosol)
   Genes: BSI__Pflu_U_BE1__k141_39026_5

Genes: BSI__Pflu_U_BE1__k141_12855_20, BSI__Pflu_U_BE1__k141_12855_21, BSI__Pflu_U_BE1__k141_39026_5

Subsystem: purine ribonucleosides degradation